Pathway: One carbon pool by folate - Thermoanaerobacterium thermosaccharolyticum M0795
KEGG pathway tto00670
Organism: Thermoanaerobacterium thermosaccharolyticum M0795 (Prokaryotes > Bacteria > Clostridia > Thermoanaerobacterium)
Derived from the reference map by orthology, which does not show that the pathway is active here.
Class: Metabolism > Metabolism of cofactors and vitamins

C1-unit interconversion, prokaryotes (module M00140, complete in this genome)
1. Tetrahydrofolate <=> 5,10-Methylenetetrahydrofolate. 5,10-Methylenetetrahydrofolate + Glycine + H2O <=> Tetrahydrofolate + L-Serine (R00945, EC 2.1.2.1). Catalysed by glycine hydroxymethyltransferase: Thethe_00566.
2. 5,10-Methylenetetrahydrofolate <=> 5,10-Methenyltetrahydrofolate. 5,10-Methylenetetrahydrofolate + NADP+ <=> 5,10-Methenyltetrahydrofolate + NADPH (R01220, EC 1.5.1.5). Catalysed by methylenetetrahydrofolate dehydrogenase (NADP+) / methenyltetrahydrofolate cyclohydrolase: Thethe_01274.
3. 5,10-Methenyltetrahydrofolate <=> 10-Formyltetrahydrofolate. 5,10-Methenyltetrahydrofolate + H2O <=> 10-Formyltetrahydrofolate + H+ (R01655, EC 3.5.4.9). Catalysed by methylenetetrahydrofolate dehydrogenase (NADP+) / methenyltetrahydrofolate cyclohydrolase: Thethe_01274; methenyltetrahydrofolate cyclohydrolase: Thethe_02322.
4. 10-Formyltetrahydrofolate <=> Tetrahydrofolate. Tetrahydrofolate + Formate + ATP <=> ADP + Orthophosphate + 10-Formyltetrahydrofolate (R00943, EC 6.3.4.3). Catalysed by formate--tetrahydrofolate ligase: Thethe_00313.

Further reactions
* 5-Methyltetrahydrofolate <=> Tetrahydrofolate. 5-Methyltetrahydrofolate + L-Homocysteine <=> Tetrahydrofolate + L-Methionine (R00946, EC 2.1.1.13). Catalysed by 5-methyltetrahydrofolate--homocysteine methyltransferase: Thethe_00792.
* Tetrahydrofolate <=> 5,10-Methylenetetrahydrofolate. [Protein]-S8-aminomethyldihydrolipoyllysine + Tetrahydrofolate <=> Dihydrolipoylprotein + 5,10-Methylenetetrahydrofolate + Ammonia (R04125, EC 2.1.2.10). Catalysed by glycine cleavage system T protein (aminomethyltransferase): Thethe_01958.
* 5,10-Methylenetetrahydrofolate => 5-Methyltetrahydrofolate. 5-Methyltetrahydrofolate + NAD+ <=> 5,10-Methylenetetrahydrofolate + NADH + H+ (R07168, EC 1.5.1.54). Catalysed by methylenetetrahydrofolate reductase (NADH): Thethe_00791.
* 5,10-Methenyltetrahydrofolate => Folinic acid. Folinic acid <=> 5,10-Methenyltetrahydrofolate + H2O (R02300, EC 2.1.2.10). Catalysed by glycine cleavage system T protein (aminomethyltransferase): Thethe_01958.
* Folinic acid => 5,10-Methenyltetrahydrofolate. ATP + Folinic acid + H+ <=> ADP + Orthophosphate + 5,10-Methenyltetrahydrofolate (R02301, EC 6.3.3.2). Catalysed by glutamate formiminotransferase / 5-formyltetrahydrofolate cyclo-ligase: Thethe_02323.
* 5-Formiminotetrahydrofolate <=> Tetrahydrofolate. 5-Formiminotetrahydrofolate + L-Glutamate <=> Tetrahydrofolate + N-Formimino-L-glutamate (R02287, EC 2.1.2.5). Catalysed by glutamate formiminotransferase / 5-formyltetrahydrofolate cyclo-ligase: Thethe_02323.
* 5,10-Methenyltetrahydrofolate => Tetrahydrofolate. 5'-Phosphoribosylglycinamide + 5,10-Methenyltetrahydrofolate + H2O <=> 5'-Phosphoribosyl-N-formylglycinamide + Tetrahydrofolate (R04326, EC 2.1.2.2). Catalysed by phosphoribosylglycinamide formyltransferase 1: Thethe_02188.
* Folinic acid => Tetrahydrofolate. Folinic acid + L-Glutamate <=> Tetrahydrofolate + N-Formyl-L-glutamate (R03189, EC 2.1.2.5). Catalysed by glutamate formiminotransferase / 5-formyltetrahydrofolate cyclo-ligase: Thethe_02323.
* 10-Formyltetrahydrofolate => Tetrahydrofolate. L-Methionyl-tRNA + 10-Formyltetrahydrofolate <=> Tetrahydrofolate + N-Formylmethionyl-tRNA (R03940, EC 2.1.2.9). Catalysed by methionyl-tRNA formyltransferase: Thethe_01492.
* 10-Formyltetrahydrofolate <=> Tetrahydrofolate. 10-Formyltetrahydrofolate + 5'-Phosphoribosylglycinamide <=> Tetrahydrofolate + 5'-Phosphoribosyl-N-formylglycinamide (R04325, EC 2.1.2.2). Catalysed by phosphoribosylglycinamide formyltransferase 1: Thethe_02188.
* 10-Formyltetrahydrofolate <=> Tetrahydrofolate. 10-Formyltetrahydrofolate + 1-(5'-Phosphoribosyl)-5-amino-4-imidazolecarboxamide <=> Tetrahydrofolate + 1-(5'-Phosphoribosyl)-5-formamido-4-imidazolecarboxamide (R04560, EC 2.1.2.3). Catalysed by phosphoribosylaminoimidazolecarboxamide formyltransferase / IMP cyclohydrolase: Thethe_02187.

Modules complete in this genome
* C1-unit interconversion, prokaryotes (M00140)
* Glycine cleavage system (M00621)
